Phospholipid Biosynthesis CL(15:0cycw5/17:0cycw7/16:1(9Z)/17:0cycw7) (SMP0001164, PW001148)

Organism: Escherichia coli
Category: Metabolite Pathway / Metabolic

Description:
Phospholipids are membrane components in E. coli. The major phospholipids of E. coli are phosphatidylethanolamine, phosphatidylglycerol, and cardiolipin. All phospholipids contain sn-glycerol-3-phosphate esterified with fatty acids at the sn-1 and sn-2 positions. The reaction starts from a glycerone phosphate (dihydroxyacetone phosphate) produced in glycolysis. The glycerone phosphate is transformed into an sn-glycerol 3-phosphate (glycerol 3 phosphate) by NADPH-driven glycerol-3-phosphate dehydrogenase. sn-Glycerol 3-phosphate is transformed to a 1-acyl-sn-glycerol 3-phosphate (lysophosphatidic acid). This can be achieved by an sn-glycerol-3-phosphate acyltransferase that interacts either with a long-chain acyl-CoA or with an acyl-[acp]. The 1-acyl-sn-glycerol 3-phosphate is transformed into a 1,2-diacyl-sn-glycerol 3-phosphate (phosphatidic acid) through a 1-acylglycerol-3-phosphate O-acyltransferase. This compound is then converted into a CPD-diacylglycerol through a CTP phosphatidate cytididyltransferase. CPD-diacylglycerol can be transformed either into an L-1-phosphatidylserine or an L-1-phosphatidylglycerol-phosphate through a phosphatidylserine synthase or a phosphatidylglycerophosphate synthase, respectively. The L-1-phosphatidylserine transforms into L-1-phosphatidylethanolamine through a phosphatidylserine decarboxylase. On the other hand, L-1-phosphatidylglycerol-phosphate gets transformed into an L-1-phosphatidyl-glycerol through a phosphatidylglycerophosphatase. These 2 products combine to produce a cardiolipin and an ethanolamine. The L-1 phosphatidyl-glycerol can also interact with cardiolipin synthase resulting in a glycerol and a cardiolipin.

Proteins:
1-acyl-sn-glycerol-3-phosphate acyltransferase (plsC, P26647); Glycerol-3-phosphate dehydrogenase [NAD(P)+] (gpsA, P0A6S7); Phosphatidylglycerophosphatase A (pgpA, P18200); CDP-diacylglycerol--serine O-phosphatidyltransferase (pssA, P23830); Acyl carrier protein (acpP, P0A6A8); Glycerol-3-phosphate acyltransferase (plsB, P0A7A7); CDP-diacylglycerol--glycerol-3-phosphate 3-phosphatidyltransferase (pgsA, P0ABF8); cardiolipin synthase c (clsC, P75919); Phosphatidate cytidylyltransferase (cdsA, P0ABG1); Phosphatidylserine decarboxylase proenzyme (psd, P0A8K1); Phosphatidylglycerophosphatase B (pgpB, P0A924)

Metabolites:
CDP-DG(19:1(9Z)/18:1(9Z)); CL(15:0cyclo/17:0cycw7c/16:1(9Z)/17:0cycw7c); Carbon dioxide; Coenzyme A; Cytidine monophosphate; Cytidine triphosphate; DG(19:1(9Z)/18:1(9Z)/0:0); Dihydroxyacetone phosphate; Ethanolamine; Glycerol 3-phosphate; Hydrogen Ion; L-Serine; LPA(18:1(9Z)/0:0); NADP; NADPH; Octadecenoyl-CoA (N-C18:1CoA); PE(17:0cycw7c/17:0cycw7c); PG(15:0/16:1); PGP(16:0/16:0); PGP(18:1(9Z)/18:1(9Z)); PS(17:0/17:0); PS(19:iso/18:1(9Z)); Phosphate; Pyrophosphate; Stearoyl-CoA; Water

Reactions and transport:
1. Dihydroxyacetone phosphate + Hydrogen Ion + NADPH => NADP + Glycerol 3-phosphate; catalysed by glycerol-3-phosphate dehydrogenase (aerobic) (gpsA); EC 1.1.1.94
2. Acyl carrier protein (acpP) + Glycerol 3-phosphate => Acyl carrier protein (acpP) + LPA(18:1(9Z)/0:0); catalysed by Glycerol-3-phosphate acyltransferase (plsB)
3. LPA(18:1(9Z)/0:0) + Stearoyl-CoA => Coenzyme A + DG(19:1(9Z)/18:1(9Z)/0:0); catalysed by 1-acyl-sn-glycerol-3-phosphate acyltransferase (plsC)
4. Cytidine triphosphate + Hydrogen Ion + DG(19:1(9Z)/18:1(9Z)/0:0) => CDP-DG(19:1(9Z)/18:1(9Z)) + Pyrophosphate; catalysed by Phosphatidate cytidylyltransferase (cdsA)
5. CDP-DG(19:1(9Z)/18:1(9Z)) + Glycerol 3-phosphate => Cytidine monophosphate + Hydrogen Ion + PGP(18:1(9Z)/18:1(9Z)); catalysed by CDP-diacylglycerol--glycerol-3-phosphate 3-phosphatidyltransferase (pgsA)
6. CDP-DG(19:1(9Z)/18:1(9Z)) + L-Serine => Cytidine monophosphate + Hydrogen Ion + PS(19:iso/18:1(9Z)); catalysed by CDP-diacylglycerol--serine O-phosphatidyltransferase (pssA)
7. Acyl carrier protein (acpP) + LPA(18:1(9Z)/0:0) => Acyl carrier protein (acpP) + DG(19:1(9Z)/18:1(9Z)/0:0); catalysed by 1-acyl-sn-glycerol-3-phosphate acyltransferase (plsC)
8. Octadecenoyl-CoA (N-C18:1CoA) + Glycerol 3-phosphate => Coenzyme A + LPA(18:1(9Z)/0:0); catalysed by Glycerol-3-phosphate acyltransferase (plsB)
9. Water + PGP(16:0/16:0) => PG(15:0/16:1) + Phosphate; catalysed by phosphatidylglycerophosphatase (pgpB, pgpA)
10. Hydrogen Ion + PS(17:0/17:0) => PE(17:0cycw7c/17:0cycw7c) + Carbon dioxide; catalysed by Phosphatidylserine decarboxylase proenzyme (psd)
11. PG(15:0/16:1) + PE(17:0cycw7c/17:0cycw7c) => Ethanolamine + CL(15:0cyclo/17:0cycw7c/16:1(9Z)/17:0cycw7c); catalysed by cardiolipin synthase c (clsC)

Linked pathways:
glycolysis and pyruvate dehydrogenase (SMP00807)

References:
PMID 26443744, PMID 8041620, PMID 9278503, PMID 16738553, PMID 10074094, PMID 6251087, PMID 6997313, PMID 1557036, PMID 2995358, PMID 2002065, PMID 9205837, PMID 3042771, PMID 7610040, PMID 3003065, PMID 8195097, PMID 9097040, PMID 2846511, PMID 8940025